De Novo Triacylglycerol Biosynthesis TG(15:0/14:1(9Z)/16:0) (PW169464)

Organism: Rattus norvegicus
Category: Metabolic
Propagated by homology from PW017977

Description:
A triglyceride (TG, triacylglycerol, TAG, or triacylglyceride) is an ester derived from glycerol and three fatty acids. Triglycerides are the main constituents of body fat in humans and other animals, as well as vegetable fat. They are also present in the blood to enable the bidirectional transference of adipose fat and blood glucose from the liver, and are a major component of human skin oils. (Wikipedia) De novo biosynthesis of triglycerides is also known as the phosphatidic acid pathway, and it is mainly associated with the liver and adipose tissue. All membrane-localized enzymes are coloured dark green in the image. First, dihydroxyacetone phosphate (or glycerone phosphate) from glycolysis is used by the cytosolic enzyme glycerol-3-phosphate dehydrogenase [NAD(+)] to synthesize sn-glycerol 3-phosphate. Second, the mitochondrial outer membrane enzyme glycerol-3-phosphate acyltransferase esterifies an acyl-group to the sn-1 position of sn-glycerol 3-phosphate to form 1-acyl-sn-glycerol 3-phosphate (lysophosphatidic acid or LPA). The next three steps are localized to the endoplasmic reticulum membrane. The enzyme 1-acyl-sn-glycerol-3-phosphate acyltransferase converts LPA into phosphatidic acid (1,2-diacyl-sn-glycerol 3-phosphate) by esterifying an acyl-group to the sn-2 position of the glycerol backbone. Next, magnesium-dependent phosphatidate phosphatase catalyzes the conversion of phosphatidic acid into diacylglycerol. Last, the enzyme diacylglycerol O-acyltransferase synthesizes triacylglycerol from diacylglycerol and a fatty acyl-CoA.

Reactions among these elements:
1. Dihydroxyacetone phosphate + NADH => Glycerol 3-phosphate + NAD; catalysed by Glycerol-3-phosphate dehydrogenase [NAD(+)], cytoplasmic
2. Pentadecanoyl-CoA + Glycerol 3-phosphate => Coenzyme A + LysoPA(15:0/0:0); catalysed by Glycerol-3-phosphate acyltransferase (Gpat2), glycerol-3-phosphate acyltransferase
3. LysoPA(15:0/0:0) + Myristoleoyl-CoA => Coenzyme A + PA(15:0/14:1(9Z)); catalysed by 1-Acyl-sn-glycerol-3-phosphate acyltransferase
4. PA(15:0/14:1(9Z)) + Water => DG(15:0/14:1(9Z)/0:0) + Phosphate; catalysed by Phosphatidate phosphatase

Proteins:
Glycerol-3-phosphate dehydrogenase [NAD(+)], cytoplasmic (Gpd1, Q5I0F4)

Metabolites:
Coenzyme A; DG(15:0/14:1(9Z)/0:0); Dihydroxyacetone phosphate; Glycerol 3-phosphate; Hydrogen Ion; LysoPA(15:0/0:0); Myristoleoyl-CoA; NAD; NADH; PA(15:0/14:1(9Z)); Pentadecanoyl-CoA; Phosphate; TG(15:0/14:1(9Z)/16:0); Water